One subsystem of Mergem of iABA974 (mergem v1.1.0) (AzizBenA/iABA974_SoF1_GEM), a genome-scale metabolic model of an organism or community that the file does not name: 12 reactions and 16 genes.
The model file names no subsystems; reactions are grouped by the subsystem or pathway that their identifiers have in BiGG, VMH, KEGG or MetaCyc, so a group may be only a fragment of its pathway.

- L-Arginine [extracellular space] + ATP [cytosol] + H2O [cytosol] → ADP [cytosol] + L-Arginine [cytosol] + H+ [cytosol] + Phosphate [cytosol]. L-arginine transport via ABC system (EC 3.6.3.21), encoded by AAFOLC_05565 or AAFOLC_08160 or AAFOLC_08165 or AAFOLC_11340.
- L-Asparagine [extracellular space] + ATP [cytosol] + H2O [cytosol] → ADP [cytosol] + L-Asparagine [cytosol] + H+ [cytosol] + Phosphate [cytosol]. L-asparagine transport via ABC system (EC 3.6.3.21), encoded by AAFOLC_05565 or AAFOLC_08165 or AAFOLC_11340.
- ATP [cytosol] + Glycine [extracellular space] + H2O [cytosol] → ADP [cytosol] + Glycine [cytosol] + H+ [cytosol] + Phosphate [cytosol]. Glycine transport via ABC system (EC 3.6.3.21), encoded by AAFOLC_05565 or AAFOLC_08165 or AAFOLC_11340.
- ATP [cytosol] + H2O [cytosol] + L-Lysine [extracellular space] → ADP [cytosol] + H+ [cytosol] + L-Lysine [cytosol] + Phosphate [cytosol]. L-lysine transport via ABC system (EC 3.6.3.21), encoded by AAFOLC_05565 or AAFOLC_08165 or AAFOLC_11340.
- ATP [cytosol] + H2O [cytosol] + Sodium [extracellular space] → ADP [cytosol] + H+ [cytosol] + Sodium [cytosol] + Phosphate [cytosol]. NAabc, encoded by AAFOLC_16685 or AAFOLC_20755.
- ATP [cytosol] + H2O [cytosol] + Nitrate [extracellular space] → ADP [cytosol] + H+ [cytosol] + Nitrate [cytosol] + Phosphate [cytosol]. NO3abc (EC 3.6.3.26, 7.3.2.4), encoded by AAFOLC_01820 or AAFOLC_10020 or (AAFOLC_07305 and AAFOLC_10025).
- ATP [cytosol] + H2O [cytosol] + L-Phenylalanine [extracellular space] → ADP [cytosol] + H+ [cytosol] + L-Phenylalanine [cytosol] + Phosphate [cytosol]. PHEabc (EC 3.6.3.22, 7.4.2.2), encoded by AAFOLC_05565 or AAFOLC_08165 or AAFOLC_11340.
- ATP [cytosol] + H2O [cytosol] + Raffinose [extracellular space] → ADP [cytosol] + H+ [cytosol] + Phosphate [cytosol] + Raffinose [cytosol]. Raffinose transport via ABC system (import) (EC 3.6.3.18), encoded by AAFOLC_20365.
- ATP [cytosol] + H2O [cytosol] + L-Serine [extracellular space] → ADP [cytosol] + H+ [cytosol] + Phosphate [cytosol] + L-Serine [cytosol]. L-serine transport via ABC system (EC 3.6.3.21), encoded by AAFOLC_05565 or AAFOLC_08165 or AAFOLC_11340.
- ATP [cytosol] + H2O [cytosol] + L-Threonine [extracellular space] → ADP [cytosol] + H+ [cytosol] + Phosphate [cytosol] + L-Threonine [cytosol]. L-threonine transport via ABC system (EC 3.6.3.21), encoded by AAFOLC_05565 or AAFOLC_08165 or AAFOLC_11340 or (AAFOLC_11125 and AAFOLC_11135 and AAFOLC_11140 and AAFOLC_13235 and AAFOLC_22255).
- ATP [cytosol] + H2O [cytosol] + L-Tryptophan [extracellular space] → ADP [cytosol] + H+ [cytosol] + Phosphate [cytosol] + L-Tryptophan [cytosol]. TRPabc (EC 3.6.3.22), encoded by AAFOLC_05565 or AAFOLC_08165 or AAFOLC_11340.
- ATP [cytosol] + H2O [cytosol] + L-Tyrosine [extracellular space] → ADP [cytosol] + H+ [cytosol] + Phosphate [cytosol] + L-Tyrosine [cytosol]. TYRabc (EC 3.6.3.21, 7.4.2.13), encoded by AAFOLC_05565 or AAFOLC_08165 or AAFOLC_11340.

Subsystem: ATP-driven transport